Glycine, serine and threonine metabolism in Rhodococcoides fascians D188
Subsystem of KBase model GCF_001620305.1, a genome-scale metabolic model of Rhodococcoides fascians D188. It holds 23 reactions and 40 genes.
The model file names no subsystems; reactions are grouped by the subsystem or pathway that their identifiers have in BiGG, VMH, KEGG or MetaCyc, so a group may be only a fragment of its pathway.

reaction | equation | compartment | EC | gene rule | PMID
ATP:L-aspartate 4-phosphotransferase | ATP + L-Aspartate <=> ADP + 4-Phospho-L-aspartate | cytosol | 2.7.2.4 | A3L23_RS11650 | -
L-Aspartate-4-semialdehyde:NADP+ oxidoreductase (phosphorylating) | NADPH + H+ + 4-Phospho-L-aspartate => NADP + Phosphate + L-Aspartate4-semialdehyde | cytosol | 1.2.1.11 | A3L23_RS11655 | -
L-Homoserine:NAD+ oxidoreductase | NAD + L-Homoserine <=> NADH + H+ + L-Aspartate4-semialdehyde | cytosol | 1.1.1.3 | A3L23_RS16125 | -
L-Homoserine:NADP+ oxidoreductase | NADP + L-Homoserine <=> NADPH + H+ + L-Aspartate4-semialdehyde | cytosol | 1.1.1.3 | A3L23_RS16125 | -
ATP:(R)-glycerate 3-phosphotransferase | ATP + Glycerate <=> ADP + H+ + 3-Phosphoglycerate | cytosol | 2.7.1.31 | A3L23_RS01370 and A3L23_RS19215 and A3L23_RS17105 | -
3-Phospho-D-glycerate:NAD+ 2-oxidoreductase | NAD + 3-Phosphoglycerate <=> NADH + H+ + 3-Phosphonooxypyruvate | cytosol | 1.1.1.95 | A3L23_RS07165 and A3L23_RS07235 and A3L23_RS17985 and A3L23_RS08280 and A3L23_RS18530 and A3L23_RS23355 | -
3-Phosphoserine:2-oxoglutarate aminotransferase | 2-Oxoglutarate + phosphoserine <=> L-Glutamate + 3-Phosphonooxypyruvate | cytosol | 2.6.1.52 | A3L23_RS03490 | -
Sarcosine:oxygen oxidoreductase (demethylating) | H2O + O2 + Sarcosine => H2O2 + Glycine + Formaldehyde | cytosol | 1.5.3.1 | A3L23_RS10550 and A3L23_RS10540 | -
5,10-Methylenetetrahydrofolate:glycine hydroxymethyltransferase | H2O + Glycine + 5-10-Methylenetetrahydrofolate <=> L-Serine + Tetrahydrofolate | cytosol | 2.1.2.1 | A3L23_RS10555 and A3L23_RS14850 | -
L-serine ammonia-lyase | L-Serine => NH3 + Pyruvate | cytosol | 4.2.1.13, 4.3.1.17, 4.3.1.19 | A3L23_RS10520 | -
L-serine hydro-lyase [adding 1-C-(indol-3-yl)glycerol 3-phosphate; L-tryptophan and glyceraldehyde-3-phosphate-forming] | L-Serine + Indoleglycerol phosphate => H2O + L-Tryptophan + Glyceraldehyde3-phosphate | cytosol | 4.2.1.20 | A3L23_RS19835 and A3L23_RS19840 | -
S-aminomethyldihydrolipoylprotein:(6S)-tetrahydrofolate aminomethyltransferase (ammonia-forming) | Tetrahydrofolate + S-Aminomethyldihydrolipoylprotein => NH3 + 5-10-Methylenetetrahydrofolate + Dihydrolipolprotein | cytosol | 2.1.2.10 | A3L23_RS19185 and A3L23_RS20580 | -
dihydrolipoylprotein:NAD+ oxidoreductase | NAD + Dihydrolipolprotein <=> NADH + H+ + Lipoylprotein | cytosol | 1.8.1.4 | (A3L23_RS13450 and A3L23_RS00530) or (A3L23_RS20580 and A3L23_RS20605) or A3L23_RS20580 | -
glycine:lipoylprotein oxidoreductase (decarboxylating and acceptor-aminomethylating) | Glycine + H+ + Lipoylprotein => CO2 + S-Aminomethyldihydrolipoylprotein | cytosol | 1.4.4.2 | A3L23_RS20605 | -
glycine:oxygen oxidoreductase (deaminating) | H2O + O2 + Glycine => NH3 + H2O2 + Glyoxalate | cytosol | 1.4.3.19, 1.4.3.2, 1.4.3.3 | A3L23_RS13115 | -
L-threonine acetaldehyde-lyase (glycine-forming) | L-Threonine <=> Glycine + Acetaldehyde | cytosol | 4.1.2.5 | A3L23_RS04140 | -
Aminoacetone:oxygen oxidoreductase(deaminating)(flavin-containing) | H2O + O2 + Aminoacetone => NH3 + H2O2 + 2-Oxopropanal | cytosol | 1.4.3.21, 1.4.3.4 | A3L23_RS13520 | -
ATP:L-homoserine O-phosphotransferase | ATP + L-Homoserine <=> ADP + H+ + O-Phospho-L-homoserine | cytosol | 2.7.1.39 | A3L23_RS16135 | -
O-phospho-L-homoserine phosphate-lyase (adding water;L-threonine-forming) | H2O + O-Phospho-L-homoserine => Phosphate + L-Threonine | cytosol | 4.2.3.1, 4.2.99.2 | A3L23_RS16130 | -
L-threonine ammonia-lyase (2-oxobutanoate-forming) | L-Threonine => NH3 + 2-Oxobutyrate | cytosol | 4.3.1.19 | A3L23_RS14785 or A3L23_RS19595 | -
O-phospho-L-serine phosphohydrolase | H2O + phosphoserine => Phosphate + L-Serine | cytosol | 3.1.3.3 | A3L23_RS11875 and A3L23_RS23560 and A3L23_RS07555 and A3L23_RS13850 | -
L-cystathionine cysteine-lyase (deaminating; 2-oxobutanoate-forming) | H2O + Cystathionine => NH3 + L-Cysteine + 2-Oxobutyrate | cytosol | 4.4.1.1 | A3L23_RS01555 | -
choline dehydrogenase | NAD + Choline <=> NADH + H+ + Betaine aldehyde | cytosol | 1.1.1.1 | A3L23_RS01455 and A3L23_RS10920 and A3L23_RS06680 | -

Genes: A3L23_RS10520, A3L23_RS13450, A3L23_RS00530, A3L23_RS20580, A3L23_RS20605, A3L23_RS11650, A3L23_RS01370, A3L23_RS19215, A3L23_RS17105, A3L23_RS10555, A3L23_RS14850, A3L23_RS13115, A3L23_RS10550, A3L23_RS10540, A3L23_RS13520, A3L23_RS16125, A3L23_RS11655, A3L23_RS14785, A3L23_RS19595, A3L23_RS16135, A3L23_RS11875, A3L23_RS23560, A3L23_RS07555, A3L23_RS13850, A3L23_RS16130, A3L23_RS07165, A3L23_RS07235, A3L23_RS17985, A3L23_RS08280, A3L23_RS18530, A3L23_RS23355, A3L23_RS19185, A3L23_RS01555, A3L23_RS04140, A3L23_RS01455, A3L23_RS10920, A3L23_RS06680, A3L23_RS19835, A3L23_RS19840, A3L23_RS03490